Glycine, serine, alanine, and threonine metabolism in Escherichia coli M605
Subsystem of AGORA2 Escherichia coli M605, a genome-scale metabolic model of Escherichia coli M605, version 2.01. It holds 23 reactions and 43 genes.

reaction | equation | compartment | EC | gene rule | PMID
aspartate kinase, irreversible | L-aspartate + ATP -> 4-Phospho-L-aspartate + ADP | cytosol | - | 656417.3.4856.peg or 656417.3.4946.peg or 656417.3.56.peg | -
aspartate-semialdehyde dehydrogenase | L-Aspartate 4-semialdehyde + Nicotinamide adenine dinucleotide phosphate + hydrogenphosphate <-> 4-Phospho-L-aspartate + proton + Nicotinamide adenine dinucleotide phosphate - reduced | cytosol | 1.2.1.11 | 656417.3.2998_2.peg or 656417.3.4285_2.peg | -
Choline sulfate sulfohydrolase | Choline sulfate + Water -> Choline + proton + sulfate | cytosol | 3.1.6.6 | ECIG_RS05355 | -
choline dehydrogenase | Choline + Nicotinamide adenine dinucleotide -> betaine aldehyde + proton + Nicotinamide adenine dinucleotide - reduced | cytosol | 1.1.1.-, 1.1.1.1 | (ECIG_RS23485 or WP_001159129.1) or (WP_000737374.1 or ECIG_RS01310 or WP_001385631.1 or WP_000234742.1 or ECIG_RS21900 or ECIG_RS23425 or WP_001058802.1 or ECIG_RS18600 or ECIG_RS05835 or ECIG_RS17795) | -
betaine-aldehyde dehydrogenase | betaine aldehyde + Water + Nicotinamide adenine dinucleotide -> glycine betaine + 2 proton + Nicotinamide adenine dinucleotide - reduced | cytosol | 1.2.1.8 | ECIG_RS23480 | -
betaine-aldehyde dehydrogenase | betaine aldehyde + Water + Nicotinamide adenine dinucleotide phosphate -> glycine betaine + 2 proton + Nicotinamide adenine dinucleotide phosphate - reduced | cytosol | 1.2.1.8 | ECIG_RS23480 | -
homoserine dehydrogenase (NADH) | L-homoserine + Nicotinamide adenine dinucleotide <-> L-Aspartate 4-semialdehyde + proton + Nicotinamide adenine dinucleotide - reduced | cytosol | 1.1.1.3 | 656417.3.4856_1.peg or 656417.3.56_1.peg | -
homoserine dehydrogenase (NADPH) | L-homoserine + Nicotinamide adenine dinucleotide phosphate <-> L-Aspartate 4-semialdehyde + proton + Nicotinamide adenine dinucleotide phosphate - reduced | cytosol | 1.1.1.3 | 656417.3.4856.peg or 656417.3.56.peg | -
homoserine kinase | ATP + L-homoserine -> ADP + proton + O-phosphonato-L-homoserine(2-) | cytosol | 2.7.1.39 | 656417.3.57_6.peg | -
Threonine Synthase | Water + O-phosphonato-L-homoserine(2-) -> hydrogenphosphate + L-threonine | cytosol | 4.2.3.1 | 656417.3.58.peg | -
Threonine aldolase | L-threonine -> Acetaldehyde + Glycine | cytosol | - | 656417.3.1108.peg | -
glycine-cleavage complex | Glycine + proton + Lipoylprotein -> S-Aminomethyldihydrolipoylprotein + Carbon dioxide | cytosol | 1.4.4.2 | ECIG_RS09380 or WP_001266906.1 | -
glycine cleavage complex | S-Aminomethyldihydrolipoylprotein + 5,6,7,8-Tetrahydrofolate -> Dihydrolipolprotein + 5,10-Methylenetetrahydrofolate + Ammonium | cytosol | 2.1.2.10 | (ECIG_RS09375 and ECIG_RS09370) or (WP_001028626.1 or ECIG_RS11740) | -
glycine-cleavage complex | Dihydrolipolprotein + Nicotinamide adenine dinucleotide -> proton + Lipoylprotein + Nicotinamide adenine dinucleotide - reduced | cytosol | 1.8.1.4 | ECIG_RS24665 or (ECIG_RS09375 and ECIG_RS09380) or (ECIG_RS09375 and unknown genes | -
Glycine Hydroxymethyltransferase, Reversible | L-serine + 5,6,7,8-Tetrahydrofolate <-> Glycine + Water + 5,10-Methylenetetrahydrofolate | cytosol | 2.1.2.1 | 656417.3.3265.peg | -
glycine C-acetyltransferase | Acetyl-CoA + Glycine <-> L-2-amino-3-oxobutanoic acid + Coenzyme A | cytosol | 2.3.1.29 | 656417.3.3799_5.peg or 656417.3.4492_4.peg | -
L-threonine dehydrogenase | Nicotinamide adenine dinucleotide + L-threonine -> L-2-amino-3-oxobutanoic acid + proton + Nicotinamide adenine dinucleotide - reduced | cytosol | 1.1.1.103 | 656417.3.4491.peg | -
L-Threonine Deaminase | L-threonine -> 2-Oxobutanoate + Ammonium | cytosol | 4.3.1.19 | 656417.3.3955_2.peg or 656417.3.4656_3.peg | -
O-carbamoyl-L-serine ammonia-lyase (decarboxylating; pyruvate-forming) | Water + proton + O-Carbamoyl-L-serine <-> Carbon dioxide + 2 Ammonium + Pyruvate | cytosol | - | WP_000626404.1 | -
3-Phospho-D-glycerateNAD+ 2-oxidoreductase | 3-Phospho-D-glycerate + Nicotinamide adenine dinucleotide <-> 3-phosphonatooxypyruvate(3-) + proton + Nicotinamide adenine dinucleotide - reduced | cytosol | 1.1.1.95 | 656417.3.3599.peg | -
Phosphoserine Transaminase | 3-phosphonatooxypyruvate(3-) + L-glutamate -> 2-Oxoglutarate + O-Phospho-L-serine | cytosol | 2.6.1.52 | 656417.3.1147_2.peg | -
Phosphoserine Phosphatase (L-Serine) | Water + O-Phospho-L-serine -> hydrogenphosphate + L-serine | cytosol | 3.1.3.3 | 656417.3.37_4.peg | -
d_Serine deaminase | D-serine -> Ammonium + Pyruvate | cytosol | 4.3.1.18 | WP_000426399.1 or ECIG_RS12280 | -